AGORA2 Enterococcus faecalis TR197: Nucleotide interconversion
Organism: Enterococcus faecalis TR197
70 reactions and 35 genes.

reaction | equation | compartment | EC | gene rule | PMID
23PDE2: 2,3-Cyclic UMP 3-nucleotidohydrolase | 2,3-cyclic UMP(1-) + H2O → 3-UMP(2-) + H+ | cytosol | 3.1.4.16 | WOK_RS18435 or WOK_RS04870 | -
23PDE4: 2,3-Cyclic CMP 3-nucleotidohydrolase | 2,3-Cyclic CMP + H2O → 3-cmp + H+ | cytosol | 3.1.4.16 | WOK_RS04870 or WOK_RS18435 | -
23PDE7: 2,3-Cyclic AMP 3-nucleotidohydrolase | 2,3-Cyclic AMP + H2O → 3-AMP(2-) + H+ | cytosol | 3.1.4.16 | WOK_RS18435 or WOK_RS04870 | -
23PDE9: 2,3-Cyclic GMP 3-nucleotidohydrolase | 2,3-Cyclic GMP + H2O → 3-GMP + H+ | cytosol | 3.1.4.16 | WOK_RS04870 or WOK_RS18435 | -
ADK1: Adenylate Kinase | AMP + ATP ⇌ 2 ADP | cytosol | 2.7.4.3 | 1169307.3.246_17.peg | -
ADK2: adenylate kinase (Inorganic triphosphate) | AMP + triphosphate(5-) ⇌ ADP + Diphosphate | cytosol | 2.7.4.3 | WOK_RS05450 | -
ADK3: Adentylate Kinase (GTP) | AMP + GTP ⇌ ADP + GDP | cytosol | 2.7.4.10, 2.7.4.4 | 1169307.3.246_17.peg | -
ADNCYC: Adenylate Cyclase | ATP → 3,5-cyclic AMP(1-) + Diphosphate | cytosol | 4.6.1.1 | WOK_RS17005 or WOK_RS17005 | -
ADPRDP: ADPribose Diphosphatase | ADPribose + H2O → AMP + 2 H+ + alpha-D-Ribose 5-phosphate | cytosol | 3.6.1.13 | WOK_RS17380 | -
BPNT: 3, 5-Bisphosphate Nucleotidase | H2O + adenosine 3,5-bismonophosphate(4-) → AMP + phosphate | cytosol | 3.1.3.7, 3.1.3.97 | - | -
CYTDK1: ATPcytidine 5-Phosphotransferase | ATP + Cytidine → ADP + CMP + H+ | cytosol | 2.7.1.213, 2.7.1.48 | WOK_RS08895 | -
CYTDK2: cytidine kinase (GTP) | Cytidine + GTP → CMP + GDP + H+ | cytosol | 2.7.1.213, 2.7.1.48 | WOK_RS08895 | -
CYTK1: Cytidylate Kinase (CMP) | ATP + CMP ⇌ ADP + CDP | cytosol | 2.7.4.14, 2.7.4.25 | WOK_RS12545 | -
ADK5: adenylate kinase (CTP) | AMP + CTP ⇌ ADP + CDP | cytosol | - | 1169307.3.246_17.peg | -
NDPK3: Nucleoside-Diphosphate Kinase (ATP:CDP) | ATP + CDP ⇌ ADP + CTP | cytosol | 2.7.4.6 | WOK_RS10195 | -
RNTR3: ribonucleoside-triphosphate reductase (CTP) | CTP + Reduced thioredoxin → dCTP + H2O + Oxidized thioredoxin | cytosol | 1.17.4.2 | WOK_RS17950 | -
ADK8: adenylate kinase (dCTP) | AMP + dCTP ⇌ ADP + dCDP | cytosol | - | 1169307.3.246_17.peg | -
CYTK2: Cytidylate Kinase (dCMP) | ATP + dCMP ⇌ ADP + dCDP | cytosol | 2.7.4.13, 2.7.4.14, 2.7.4.25 | WOK_RS12545 | -
NDPK7: Nucleoside-Diphosphate Kinase (ATP:dCDP) | ATP + dCDP ⇌ ADP + dCTP | cytosol | 2.7.4.6 | WOK_RS10195 | -
RNDR3: Ribonucleoside-Diphosphate Reductase (CDP) | CDP + Reduced thioredoxin → dCDP + H2O + Oxidized thioredoxin | cytosol | 1.17.4.1 | WOK_RS06700 and (WOK_RS12280 or WOK_RS06705) and WOK_RS06695 | -
DURIK1: Deoxyuridine Kinase (ATP:Deoxyuridine) | ATP + Deoxyuridine → ADP + dUMP + H+ | cytosol | 2.7.1.145, 2.7.1.21 | WOK_RS16465 | -
TMDS: Thymidylate Synthase | dUMP + 5,10-Methylenetetrahydrofolate → 7,8-Dihydrofolate + dTMP | cytosol | 2.1.1.45 | 1169307.3.1671_20.peg | -
DTMPK: DTMP Kinase | ATP + dTMP → ADP + dTDP | cytosol | 2.7.4.12, 2.7.4.13, 2.7.4.9 | WOK_RS18025 | -
ADK10: adenylate kinase (dTTP) | AMP + dTTP ⇌ ADP + dTDP | cytosol | - | 1169307.3.246_17.peg | -
NDPK4: Nucleoside-Diphosphate Kinase (ATP:dTDP) | ATP + dTDP ⇌ ADP + dTTP | cytosol | 2.7.4.6 | WOK_RS10195 | -
DURIPP: Deoxyuridine Phosphorylase | Deoxyuridine + phosphate ⇌ 2-Deoxy-D-ribose 1-phosphate + uracil | cytosol | 2.4.2.1, 2.4.2.2, 2.4.2.3, 2.4.2.4 | (WOK_RS05265 or WOK_RS05260) or WOK_RS05210 | -
INSH: Inosine hydrolase | H2O + Inosine → Hypoxanthine + D-ribose | cytosol | 3.2.2.8 | WOK_RS14725 | -
HXAND: hypoxanthine dehydrogenase | H2O + Hypoxanthine + NAD+ → H+ + NADH + Xanthine | cytosol | 1.17.1.4 | WOK_RS16535 or WOK_RS16535 | -
PUNP7: Purine-Nucleoside Phosphorylase (Xanthosine) | phosphate + xanthosine ⇌ alpha-D-Ribose 1-phosphate + Xanthine | cytosol | 2.4.2.-, 2.4.2.1 | WOK_RS05265 or WOK_RS05260 | -
PUNP1: Purine-Nucleoside Phosphorylase (Adenosine) | Adenosine + phosphate ⇌ Adenine + alpha-D-Ribose 1-phosphate | cytosol | 2.4.2.1 | WOK_RS05260 or WOK_RS05265 | -
ADD: adenine deaminase | Adenine + H2O + H+ → Hypoxanthine + Ammonium | cytosol | 3.5.4.2 | WOK_RS11315 | -
NDPK1: Nucleoside-Diphosphate Kinase (ATP:GDP) | ATP + GDP ⇌ ADP + GTP | cytosol | 2.7.4.6 | WOK_RS10195 | -
NDPK2: Nucleoside-Diphosphate Kinase (ATP:UDP) | ATP + UDP ⇌ ADP + UTP | cytosol | 2.7.4.6 | 1169307.3.1190_16.peg | -
CTPS1: CTP Synthase (NH3) | ATP + Ammonium + UTP → ADP + CTP + 2 H+ + phosphate | cytosol | 6.3.4.2 | WOK_RS10810 | -
CYTDK4: UTPcytidine 5-phosphotransferase | Cytidine + UTP → CMP + H+ + UDP | cytosol | 2.7.1.48 | WOK_RS08895 | -
RNTR4: ribonucleoside-triphosphate reductase (UTP) | Reduced thioredoxin + UTP → dUTP + H2O + Oxidized thioredoxin | cytosol | 1.17.4.2 | WOK_RS17950 | -
ADK11: adenylate kinase (dUTP) | AMP + dUTP ⇌ ADP + dUDP | cytosol | - | 1169307.3.246_17.peg | -
NDPK6: Nucleoside-Diphosphate Kinase (ATP:dUDP) | ATP + dUDP ⇌ ADP + dUTP | cytosol | 2.7.4.6 | WOK_RS10195 | -
UTPATPT: Uridine triphosphate:AMP phosphotransferase | AMP + UTP ⇌ ADP + UDP | cytosol | 2.7.4.10 | 1169307.3.246_17.peg | -
NTD7: 5-Nucleotidase (AMP) | AMP + H2O → Adenosine + phosphate | cytosol | 3.1.3.5 | WOK_RS04870 | -
RNDR1: Ribonucleoside-Diphosphate Reductase (ADP) | ADP + Reduced thioredoxin → dADP + H2O + Oxidized thioredoxin | cytosol | 1.17.4.1 | WOK_RS06695 and (WOK_RS06705 or WOK_RS12280) and WOK_RS06700 | -
ADK7: adenylate kinase (dATP) | AMP + dATP ⇌ ADP + dADP | cytosol | - | 1169307.3.246_17.peg | -
GK2: guanylate kinase (GMPdATP) | dATP + GMP ⇌ dADP + GDP | cytosol | 2.7.4.8 | WOK_RS19980 or WOK_RS16660 | -
NDPK8: Nucleoside-Diphosphate Kinase (ATP:dADP) | ATP + dADP ⇌ ADP + dATP | cytosol | 2.7.4.6 | WOK_RS10195 | -
r0345: ATP:AMP Phosphotransferase Ec:2.7.4.11 | ATP + dAMP(2-) ⇌ ADP + dADP | cytosol | 2.7.4.11 | WOK_RS05450 | -
RNDR2: Ribonucleoside-Diphosphate Reductase (GDP) | GDP + Reduced thioredoxin → dGDP + H2O + Oxidized thioredoxin | cytosol | 1.17.4.1 | WOK_RS06695 and (WOK_RS06705 or WOK_RS12280) and WOK_RS06700 | -
ADK9: adenylate kinase (dGTP) | AMP + dGTP ⇌ ADP + dGDP | cytosol | - | 1169307.3.246_17.peg | -
DGK1: Deoxyguanylate Kinase (dGMP:ATP) | ATP + dGMP ⇌ ADP + dGDP | cytosol | 2.7.4.12, 2.7.4.13, 2.7.4.8 | WOK_RS19980 or WOK_RS16660 | -
NDPK5: Nucleoside-Diphosphate Kinase (ATP:dGDP) | ATP + dGDP ⇌ ADP + dGTP | cytosol | 2.7.4.6 | WOK_RS10195 | -
RNDR4: Ribonucleoside-Diphosphate Reductase (UDP) | Reduced thioredoxin + UDP → dUDP + H2O + Oxidized thioredoxin | cytosol | 1.17.4.1 | (WOK_RS06705 or WOK_RS12280) and WOK_RS06700 and WOK_RS06695 | -
RNTR1: ribonucleoside-triphosphate reductase (ATP) | ATP + Reduced thioredoxin → dATP + H2O + Oxidized thioredoxin | cytosol | 1.17.4.2 | WOK_RS17950 | -
RNTR2: ribonucleoside-triphosphate reductase (GTP) | GTP + Reduced thioredoxin → dGTP + H2O + Oxidized thioredoxin | cytosol | 1.17.4.2 | WOK_RS17950 | -
TMDK1: Thymidine Kinase (ATP:Thymidine) | ATP + Thymidine → ADP + dTMP + H+ | cytosol | 2.7.1.145, 2.7.1.21 | WOK_RS16465 | -
URIDK1: uridylate kinase (UMP) | ATP + UMP → ADP + UDP | cytosol | 2.7.4.22 | 1169307.3.2338_15.peg | -
ADSS: Adenylosuccinate Synthase | L-aspartate + GTP + IMP → N6-(1,2-Dicarboxyethyl)-AMP + GDP + 2 H+ + phosphate | cytosol | 6.3.4.4 | 1169307.3.56.peg | -
CYTDK3: ITPcytidine 5-phosphotransferase | Cytidine + ITP(3-) → CMP + H+ + IDP(3-) | cytosol | 2.7.4.14 | WOK_RS12545 | -
NDPK9: Nucleoside-Diphosphate Kinase (ATP:IDP) | ATP + IDP(3-) ⇌ ADP + ITP(3-) | cytosol | 2.7.4.6 | WOK_RS10195 | -
DADA: Deoxyadenosine Deaminase | 2-deoxyadenosine + H2O + H+ → Deoxyinosine + Ammonium | cytosol | 3.5.4.4 | WOK_RS05200 | -
DADNK: Deoxyadenosine Kinase | ATP + 2-deoxyadenosine → ADP + dAMP(2-) + H+ | cytosol | 2.7.1.145, 2.7.1.74, 2.7.1.76 | WOK_RS08500 and WOK_RS08500 | -
NTD6: 5-Nucleotidase (dAMP) | dAMP(2-) + H2O → 2-deoxyadenosine + phosphate | cytosol | 3.1.3.5, 3.1.3.89 | WOK_RS04870 | -
GK1: Guanylate Kinase (GMP:ATP) | ATP + GMP ⇌ ADP + GDP | cytosol | 2.7.4.8 | WOK_RS16660 or WOK_RS19980 | -
GMPR: GMP Reductase | GMP + 2 H+ + NADPH → IMP + NADP+ + Ammonium | cytosol | 1.7.1.7 | 1169307.3.2368.peg | -
IMPD: IMP Dehydrogenase | H2O + IMP + NAD+ → H+ + NADH + Xanthosine 5-phosphate | cytosol | 1.1.1.205 | 1169307.3.191_19.peg or 1169307.3.2122_19.peg | -
GMPS2: GMP Synthase | ATP + L-glutamine + H2O + Xanthosine 5-phosphate → AMP + L-glutamate + GMP + 2 H+ + Diphosphate | cytosol | 6.3.5.2 | 1169307.3.4_17.peg | -
NTD9: 5-Nucleotidase (GMP) | GMP + H2O → Guanosine + phosphate | cytosol | 3.1.3.5 | WOK_RS04870 | -
GNNUC: Guanosine ribohydrolase | Guanosine + H2O → Guanine + D-ribose | cytosol | 3.2.2.1 | WOK_RS14725 | -
NTD10: 5-Nucleotidase (XMP) | H2O + Xanthosine 5-phosphate → phosphate + xanthosine | cytosol | 3.1.3.5 | WOK_RS04870 | -
XTSNH: Xanthosine hydrolase | H2O + xanthosine → D-ribose + Xanthine | cytosol | 3.2.2.8 | WOK_RS14725 | -
NTD8: 5-Nucleotidase (dGMP) | dGMP + H2O → Deoxyguanosine + phosphate | cytosol | 3.1.3.5, 3.1.3.89 | WOK_RS04870 | -
r0456: ATP:Deoxyguanosine 5-Phosphotransferase | ATP + Deoxyguanosine → ADP + dGMP + H+ | cytosol | 2.7.1.113 | WOK_RS08500 and WOK_RS08500 | -

Genes: WOK_RS18435, WOK_RS04870, WOK_RS11315, 1169307.3.246_17.peg, WOK_RS05450, WOK_RS17005, WOK_RS17380, 1169307.3.56.peg, WOK_RS10810, WOK_RS08895, WOK_RS12545, WOK_RS05200, WOK_RS08500, WOK_RS19980, WOK_RS16660, WOK_RS18025, WOK_RS16465, WOK_RS05265, WOK_RS05260, WOK_RS05210, 1169307.3.2368.peg, 1169307.3.4_17.peg, WOK_RS14725, WOK_RS16535, 1169307.3.191_19.peg, 1169307.3.2122_19.peg, WOK_RS10195, 1169307.3.1190_16.peg, WOK_RS06695, WOK_RS06705, WOK_RS12280, WOK_RS06700, WOK_RS17950, 1169307.3.1671_20.peg, 1169307.3.2338_15.peg